Tyrosine Biosynthesis (PW327629)

Organism: Schlesneria paludicola DSM 18645
Category: Metabolic
Propagated by homology from PW000806

Description:
Tyrosine is one of the amino acid used in protein synthesis. The tyrosine biosynthesis pathways is connected with the chorismate biosynthesis pathway. Chorismate biosynthesis produce the chorismate, which can further be converted to prephenate by T-protein. Combined with cofactor, NAD, prephenate has been further converted to 4-Hydroxyphenylpyruvic acid by T-protein with generated NADH and carbon dioxide. Tyrosine aminotransferase catalyzes 4-Hydroxyphenylpyruvic acid to tyrosine, and also converts glutamic acid to oxoglutaric acid. Tyrosine will be further catalyzed into various molecules such as 2-iminoacetate, p-Cresol, 5'Deoxyadenosine and L-Methionine; or it will be exported from cell via the lysine exporter.